Cobalamin transport and metabolism - Pseudomonas sp. NyZ201
KEGG pathway psny04980
Organism: Pseudomonas sp. NyZ201 (Prokaryotes > Bacteria > other Gammaproteobacteria > Pseudomonas)
Genes are placed on KEGG's reference pathway by orthology. The organism may not use every step.
Only part of this genome's gene assignments is listed here.
Class: Organismal Systems > Digestive system

[Genes]
metH (ACPFMA_13700): 5-methyltetrahydrofolate--homocysteine methyltransferase [K00548; EC 2.1.1.13]
